Achromobacter xylosoxidans GCA_042235685.1 (cristalzucsd/Achromobacter_xylosoxidans), a genome-scale metabolic model of Achromobacter xylosoxidans: subsystems with one or two reactions
The model file names no subsystems; reactions are grouped by the subsystem or pathway that their identifiers have in BiGG, VMH, KEGG or MetaCyc, so a group may be only a fragment of its pathway.

- H2O + CO2 <=> H+ + Bicarbonate in the cytoplasm. HCO3 equilibration reaction (EC 4.2.1.1), encoded by G_XHF48318__46__1 [XHF48318.1] or G_XHF44993__46__1 [XHF44993.1].
Subsystem: Butanoate metabolism

- O2 + 2 H2O + Urate => Hydrogen peroxide + CO2 + Allantoin in the cytoplasm. Uricase (EC 1.7.3.3), encoded by G_XHF46856__46__1 [XHF46856.1].
Subsystem: Nucleotides and nucleic acids

- 2 H+ + 2 Superoxide anion => O2 + Hydrogen peroxide in the cytoplasm. Superoxide dismutase (EC 1.15.1.1), encoded by G_XHF48557__46__1 [XHF48557.1] or G_XHF48557__46__1 [XHF48557.1] or G_XHF49185__46__1 [XHF49185.1].
- 2 Hydrogen peroxide => O2 + 2 H2O in the cytoplasm. Catalase (EC 1.11.1.21, 1.11.1.6), encoded by G_XHF43641__46__1 [XHF43641.1] or G_XHF45413__46__1 [XHF45413.1] or G_XHF45413__46__1 [XHF45413.1].
Subsystem: ROS Detoxification

- NAD+ + Choline => H+ + Betaine aldehyde + NADH in the cytoplasm. Choline dehydrogenase (EC 1.1.1.1), encoded by G_XHF48028__46__1 [XHF48028.1] or G_XHF44232__46__1 [XHF44232.1] or G_XHF45377__46__1 [XHF45377.1].
Subsystem: Other Amino Acid Metabolism

- S-Adenosyl-L-methionine + Trans-Aconitate => S-Adenosyl-L-homocysteine + E-3-carboxy-2-pentenedioate 6-methyl ester in the cytoplasm. Trans-aconitate methyltransferase (EC 2.1.1.144), encoded by G_XHF44501__46__1 [XHF44501.1].
- Trans-Aconitate <=> Cis-Aconitate in the cytoplasm. Aconitate isomerase (spontaneous) (EC 5.3.3.7), spontaneous (no gene).
Subsystem: Alternate Carbon

- ATP + H2O => H+ + ADP + Phosphate in the cytoplasm. ATP maintenance requirement (EC 3.6.1.5, 3.6.3.34, 3.6.3.20, 3.6.3.53, 3.6.3.8, 3.6.3.32, 3.6.4.12, 3.6.3.48, 3.6.3.40, 3.6.3.9, 3.6.3.23, 3.6.3.22, 3.6.3.54, 3.6.3.1, 3.6.1.8, 3.6.3.29, 3.6.3.17, 3.6.3.50, 3.6.3.39, 3.6.3.19, 3.6.3.4, 3.6.3.35, 3.6.3.16, 3.6.4.4, 3.6.3.37, 3.6.4.8, 3.6.3.31, 3.6.3.6, 3.6.4.5, 3.6.3.52, 3.6.3.2, 3.6.3.14, 3.6.3.51, 3.6.3.25, 3.6.3.38, 3.6.3.33, 3.6.3.43, 3.6.4.10, 3.6.4.13, 3.6.3.3, 3.6.3.10, 3.6.3.24, 3.6.3.44, 3.6.3.15, 3.6.3.5, 3.6.1.3, 3.6.1.15, 3.6.4.2, 3.6.4.3, 3.6.3.42, 3.6.3.11, 3.6.3.28, 3.6.3.30, 3.6.4.1, 3.6.4.11, 3.6.3.47, 3.6.4.6, 3.6.3.36, 3.6.3.21, 3.6.3.12, 3.6.3.18, 3.6.3.26, 3.6.3.27, 3.6.3.7, 3.6.4.9, 3.6.4.7, 3.6.3.46, 3.6.3.41, 3.6.3.49), no gene assigned.
- ATP + H2O => H+ + ADP + Phosphate in the cytoplasm. Nucleoside-triphosphatase (ATP) (EC 3.6.1.5, 3.6.3.34, 3.6.3.20, 3.6.3.53, 3.6.3.8, 3.6.3.32, 3.6.4.12, 3.6.3.48, 3.6.3.40, 3.6.3.9, 3.6.3.23, 3.6.3.22, 3.6.3.54, 3.6.3.1, 3.6.1.8, 3.6.3.29, 3.6.3.17, 3.6.3.50, 3.6.3.39, 3.6.3.19, 3.6.3.4, 3.6.3.35, 3.6.3.16, 3.6.4.4, 3.6.3.37, 3.6.4.8, 3.6.3.31, 3.6.3.6, 3.6.4.5, 3.6.3.52, 3.6.3.2, 3.6.3.14, 3.6.3.51, 3.6.3.25, 3.6.3.38, 3.6.3.33, 3.6.3.43, 3.6.4.10, 3.6.4.13, 3.6.3.3, 3.6.3.10, 3.6.3.24, 3.6.3.44, 3.6.3.15, 3.6.3.5, 3.6.1.3, 3.6.1.15, 3.6.4.2, 3.6.4.3, 3.6.3.42, 3.6.3.11, 3.6.3.28, 3.6.3.30, 3.6.4.1, 3.6.4.11, 3.6.3.47, 3.6.4.6, 3.6.3.36, 3.6.3.21, 3.6.3.12, 3.6.3.18, 3.6.3.26, 3.6.3.27, 3.6.3.7, 3.6.4.9, 3.6.4.7, 3.6.3.46, 3.6.3.41, 3.6.3.49), encoded by G_XHF46959__46__1 [XHF46959.1] or G_XHF46540__46__1 [XHF46540.1].
Subsystem: Biomass and maintenance functions

- Hydrogen peroxide + Reduced thioredoxin => Oxidized thioredoxin + 2 H2O in the cytoplasm. Hydrogen peroxide reductase (thioredoxin) (EC 1.11.1.15, 1.11.1.16), encoded by (G_XHF46711__46__1 [XHF46711.1] and G_XHF46712__46__1 [XHF46712.1]) or G_XHF49052__46__1 [XHF49052.1] or G_XHF47817__46__1 [XHF47817.1] or G_XHF47916__46__1 [XHF47916.1] or G_XHF48936__46__1 [XHF48936.1] or G_XHF47898__46__1 [XHF47898.1].
Subsystem: Cofactor and Prosthetic Group Metabolism

- 2 Flavodoxin semi oxidized + NADPH => 2 Flavodoxin reduced + H+ + NADP+ in the cytoplasm. Flavodoxin reductase (NADPH), encoded by G_XHF46744__46__1 [XHF46744.1].
Subsystem: Iron uptake and metabolism

- 3-Oxoadipyl-CoA + CoA => Acetyl-CoA + Succinyl-CoA in the cytoplasm. 3-oxoadipyl-CoA thiolase (EC 2.3.1.16, 2.3.1.174), encoded by G_XHF45534__46__1 [XHF45534.1] or G_XHF47585__46__1 [XHF47585.1] or G_XHF48566__46__1 [XHF48566.1] or G_XHF48844__46__1 [XHF48844.1] or G_XHF43563__46__1 [XHF43563.1] or G_XHF43570__46__1 [XHF43570.1] or G_XHF43820__46__1 [XHF43820.1] or G_XHF43824__46__1 [XHF43824.1] or G_XHF44079__46__1 [XHF44079.1] or G_XHF48958__46__1 [XHF48958.1].
Subsystem: Benzoate degradation

- Hydroxymethylglutaryl CoA => Acetyl-CoA + Acetoacetate in the cytoplasm. Hydroxymethylglutaryl-CoA lyase (EC 4.1.3.4), encoded by G_XHF45093__46__1 [XHF45093.1].
Subsystem: Terpenoid backbone biosynthesis

- Hydrogen cyanide + Thiosulfate => Thiocyanate + H+ + Sulfite in the cytoplasm. Cyanide sulfurtransferase (EC 2.8.1.1), encoded by G_XHF47007__46__1 [XHF47007.1] or G_XHF49098__46__1 [XHF49098.1].
Subsystem: Sulfite metabolism

- 2 Reduced glutathione + Hydrogen peroxide => 2 H2O + Oxidized glutathione in the cytoplasm. Glutathione peridoxase (EC 1.11.1.9), encoded by G_XHF47817__46__1 [XHF47817.1].
Subsystem: Glutathione metabolism

- ATP + H2O + Selenide => Phosphate + AMP + Selenophosphate in the cytoplasm. Selenophosphate synthase (EC 2.7.9.3), encoded by G_XHF45763__46__1 [XHF45763.1].
Subsystem: Selenoamino acid metabolism

- NAD+ + H2O + Betaine aldehyde => 2 H+ + Glycine betaine + NADH in the cytoplasm. Betaine-aldehyde dehydrogenase (EC 1.2.1.8), encoded by G_XHF47228__46__1 [XHF47228.1].
Subsystem: Glycine, serine and threonine metabolism

- NADP+ + H2O + Betaine aldehyde => 2 H+ + Glycine betaine + NADPH in the cytoplasm. Betaine-aldehyde dehydrogenase (EC 1.2.1.8), encoded by G_XHF47228__46__1 [XHF47228.1].
Subsystem: Alternate Carbon and Nitrogen source, Amines and Polyamines Metabolism

- H2O + FMN => Phosphate + Riboflavin in the cytoplasm. Acid phosphatase (FMN) (EC 3.1.3.102, 3.1.3.2), encoded by G_XHF43853__46__1 [XHF43853.1].
Subsystem: Riboflavin metabolism